One subsystem of Lactobacillus rhamnosus 2166 (Tjmoutinho/Lactobacillus), a genome-scale metabolic model of Lacticaseibacillus rhamnosus: 3 reactions and 8 genes.
The model file names no subsystems; reactions are grouped by the subsystem or pathway that their identifiers have in BiGG, VMH, KEGG or MetaCyc, so a group may be only a fragment of its pathway.

reaction | equation | compartment | EC | gene rule | PMID
2-phenylacetamide amidohydrolase | H2O + H+ + 2-Phenylacetamide <-> NH3 + PACT | cytosol | 3.5.1.4 | 1381116_._3_._peg_._3280 | -
acetaldehyde:NAD+ oxidoreductase (CoA-acetylating) | NAD + CoA + Acetaldehyde <-> NADH + Acetyl-CoA + H+ | cytosol | 1.2.1.10 | 1381116_._3_._peg_._706 or 1381116_._3_._peg_._707 | -
L-Phenylalanine:2-oxoglutarate aminotransferase | 2-Oxoglutarate + L-Phenylalanine <-> L-Glutamate + Phenylpyruvate | cytosol | 2.6.1.1, 2.6.1.5, 2.6.1.57 | (1381116_._3_._peg_._1026 or 1381116_._3_._peg_._145) or (1381116_._3_._peg_._1621 or 1381116_._3_._peg_._1757 or 1381116_._3_._peg_._1758) | -

Subsystem: Phenylalanine metabolism